CDP-diacylglycerol biosynthesis II in Bacteroides fragilis YCH46
Subsystem of Generated by homology with MetaCyc database (JunGeng/Microbiota-D3), a genome-scale metabolic model of Bacteroides fragilis YCH46. It holds 3 reactions and 4 genes.

1. glycerol-3-phosphate dehydrogenase, EC 1.1.1.94
   glycerone phosphate + NADH-P-OR-NOP + H+ -> sn-glycerol 3-phosphate + NAD(P)+  (system)
   Genes: YP_101087.1

2. 1-acylglycerol-3-phosphate acyltransferase;lysophosphatidate acyltransferase;acyl-[acp]:1-acyl-sn-glycerol-3-phosphate 2-O-acyltransferase;1-acyl-sn-gylcerol-3-phosphate acyl transferase, EC 2.3.1.51
   Acyl-[acyl-carrier protein] + ACYL-SN-GLYCEROL-3P -> Acyl carrier protein + 1-acyl-2-hexadecenoyl-sn-glycero-3-phosphate  (system)
   Genes: YP_100427.1

3. phosphatidate cytidylyltransferase;CTP:phosphatidate cytidyltransferase;CDP-diacylglycerol synthase, EC 2.7.7.41
   CTP + 1-acyl-2-hexadecenoyl-sn-glycero-3-phosphate + H+ -> CDP-DAG + diphosphate  (system)
   Genes: YP_098058.1 or YP_100864.1